Achromobacter xylosoxidans GCA_022488515.1 (cristalzucsd/Achromobacter_xylosoxidans): genome-scale metabolic model of Achromobacter xylosoxidans
File GCA_022488515.mat in the GitHub repository cristalzucsd/Achromobacter_xylosoxidans.

The model has 2121 reactions, 1769 metabolites and 1181 genes. Metabolites by compartment: cytoplasm 1014, periplasm 393, extracellular 362.
The model file names no subsystems; reactions are grouped by the subsystem or pathway that their identifiers have in BiGG, VMH, KEGG or MetaCyc, so a group may be only a fragment of its pathway.

Subsystems (reactions, genes):
- Exchange and demand reactions: 356, 0
- Transport, Inner Membrane: 259, 214
- Cofactor and Prosthetic Group Biosynthesis: 189, 155
- Alternate Carbon Metabolism: 169, 152
- Glycerophospholipid metabolism: 159, 31
- Nucleotide Salvage Pathway: 126, 59
- Cell Envelope Biosynthesis: 113, 66
- Transport, Outer Membrane Porin: 92, 37
- Inorganic Ion Transport and Metabolism: 78, 57
- Membrane Lipid Metabolism: 43, 42
- Lipopolysaccharide Biosynthesis / Recycling: 41, 34
- Transport: 40, 3
- Arginine and proline metabolism: 35, 32
- Murein Recycling: 32, 25
- Oxidative Phosphorylation: 29, 72
- Purine and Pyrimidine Biosynthesis: 27, 22
- Transport, Outer Membrane: 27, 13
- Tyrosine, Tryptophan, and Phenylalanine Metabolism: 22, 39
- Glycolysis / Gluconeogenesis: 19, 24
- Threonine and Lysine Metabolism: 19, 23
- Reactions with no subsystem: 19, 9
- Glycine and Serine Metabolism: 18, 31
- Methionine Metabolism: 18, 20
- Valine, leucine, and isoleucine metabolism: 16, 21
- Nitrogen metabolism: 16, 18
- Histidine metabolism: 14, 18
- Murein Biosynthesis: 14, 12
- Cysteine Metabolism: 13, 31
- Citric Acid Cycle: 11, 23
- Pentose phosphate pathway: 11, 11
- Pyruvate metabolism: 10, 14
- Alanine and Aspartate Metabolism: 9, 8
- Anaplerotic Reactions: 8, 12
- Folate Metabolism: 8, 18
- Metabolite Repair: 8, 2
- Methylglyoxal Metabolism: 6, 8
- Glutamate metabolism: 6, 12
- Intracellular demand: 6, 0
- Glyoxylate Metabolism: 5, 5
- Tyrosine metabolism: 4, 4
- Amino Acid Metabolism: 4, 0
- Valine, leucine and isoleucine degradation: 3, 7
- ROS Detoxification: 2, 6
- Alternate Carbon: 2, 1
- Biomass and maintenance functions: 2, 2
- Butanoate metabolism: 1, 2
- Nucleotides and nucleic acids: 1, 1
- Other Amino Acid Metabolism: 1, 3
- Selenoamino acid metabolism: 1, 1
- Cofactor and Prosthetic Group Metabolism: 1, 7
- Iron uptake and metabolism: 1, 1
- Benzoate degradation: 1, 10
- Terpenoid backbone biosynthesis: 1, 1
- Sulfite metabolism: 1, 2
- Riboflavin metabolism: 1, 1
- Alternate Carbon and Nitrogen source, Amines and Polyamines Metabolism: 1, 1
- Glycine, serine and threonine metabolism: 1, 1
- Glutathione metabolism: 1, 1

Biomass reaction E. coli biomass objective function (iML1515) - core - with 75.37 GAM estimate: 0.000714625 10-Formyltetrahydrofolate [cytoplasm] + 0.000714625 Pyridoxal 5'-phosphate [cytoplasm] + 0.000492846 Two disacharide linked murein units, tripeptide crosslinked tetrapeptide (A2pm->D-ala) (middle of chain) [periplasm] + 0.192098 L-Threonine [cytoplasm] + 0.000714625 Reduced glutathione [cytoplasm] + 0.000714625 Thiamine diphosphate [cytoplasm] + 0.000255337 Nickel [cytoplasm] + 0.000546247 Manganese [cytoplasm] + 2.24322e-05 Molybdopterin guanine dinucleotide [cytoplasm] + 0.000714625 Siroheme [cytoplasm] + 0.279582 L-Serine [cytoplasm] + 0.176177 CTP [cytoplasm] + 0.000894083 Acetyl-CoA [cytoplasm] + 0.237993 L-Arginine [cytoplasm] + 0.315858 L-Aspartate [cytoplasm] + 0.00109567 Two linked disacharide tripeptide murein units (uncrosslinked, middle of chain) [periplasm] + 0.000714625 5-Methyltetrahydrofolate [cytoplasm] + 0.00586762 Nicotinamide adenine dinucleotide [cytoplasm] + 0.00685773 Magnesium [cytoplasm] + 0.438244 L-Methionine [cytoplasm] + 0.010287 Ammonium [cytoplasm] + 0.000714625 Chorismate [cytoplasm] + 0.000269566 Zinc [cytoplasm] + 0.000714625 Ubiquinol-8 [cytoplasm] + 0.550902 L-Tyrosine [cytoplasm] + 0.0116256 L-Cysteine [cytoplasm] + 0.000714625 S-Adenosyl-L-methionine [cytoplasm] + 0.280834 L-Tryptophan [cytoplasm] + 0.111063 L-Lysine [cytoplasm] + 75.4606 ATP [cytoplasm] + 0.000714625 5,6,7,8-Tetrahydrofolate [cytoplasm] + 0.0197853 DTTP [cytoplasm] + 0.126409 Phosphatidylethanolamine (dihexadecanoyl, n-C16:0) [periplasm] + 0.0303372 Phosphatidylglycerol (dihexadecanoyl, n-C16:0) [periplasm] + 0.302691 Glycogen [cytoplasm] + 0.0417704 DCTP [cytoplasm] + 0.00842653 Cardiolipin (tetrahexadecanoyl, n-C16:0) [periplasm] + 0.000282021 Cardiolipin (tetraoctadec-11-enoyl, n-C18:1) [periplasm] + 0.00423127 Phosphatidylethanolamine (dioctadec-11-enoyl, n-C18:1) [periplasm] + 1.97629e-05 Co2+ [cytoplasm] + 0.0834495 UTP [cytoplasm] + 0.154303 Potassium [cytoplasm] + 0.00530832 Fe2+ [cytoplasm] + 0.0197611 DATP [cytoplasm] + 0.00143246 Nicotinamide adenine dinucleotide phosphate [cytoplasm] + 0.169985 L-Glutamate [cytoplasm] + 0.385286 L-Isoleucine [cytoplasm] + 0.000714625 Heme O [cytoplasm] + 0.00438347 Two linked disacharide tetrapeptide murein units (uncrosslinked, middle of chain) [periplasm] + 0.0839953 L-Glutamine [cytoplasm] + 0.00101551 Phosphatidylglycerol (dioctadec-11-enoyl, n-C18:1) [periplasm] + 0.00617235 Iron (Fe3+) [cytoplasm] + 2.24322e-05 Molybdopterin cytosine dinucleotide [cytoplasm] + 0.166992 L-Alanine [cytoplasm] + 0.537977 L-Phenylalanine [cytoplasm] + 0.000714625 5,10-Methylenetetrahydrofolate [cytoplasm] + 0.000560476 Copper [cytoplasm] + 0.000176253 Undecaprenyl diphosphate [cytoplasm] + 0.0152015 KDO(2)-lipid IV(A) [extracellular] + 70.457 H2O [cytoplasm] + 0.00411464 Calcium [cytoplasm] + 0.0813022 Glycine [cytoplasm] + 9.93425e-05 Malonyl CoA [cytoplasm] + 0.00443805 Two disacharide linked murein units, tetrapeptide corsslinked tetrapeptide (A2pm->D-ala) (middle of chain) [periplasm] + 0.00411464 Chloride [cytoplasm] + 0.00802618 Phosphatidylethanolamine (dihexadec-9enoyl, n-C16:1) [periplasm] + 0.00822014 L-Histidine [cytoplasm] + 2.05534e-05 [2Fe-2S] iron-sulfur cluster [cytoplasm] + 0.000714625 Riboflavin [cytoplasm] + 0.00192628 Phosphatidylglycerol (dihexadec-9-enoyl, n-C16:1) [periplasm] + 0.00342926 Sulfate [cytoplasm] + 0.106617 Putrescine [cytoplasm] + 0.17603 GTP [cytoplasm] + 6.4092e-06 Biotin [cytoplasm] + 0.000714625 Protoheme [cytoplasm] + 0.00107354 Nicotinamide adenine dinucleotide phosphate - reduced [cytoplasm] + 0.241178 L-Valine [cytoplasm] + 0.319096 L-Proline [cytoplasm] + 5.53361e-06 Molybdate [cytoplasm] + 0.000205534 [4Fe-4S] iron-sulfur cluster [cytoplasm] + 0.000144207 Nicotinamide adenine dinucleotide - reduced [cytoplasm] + 0.00184585 Coenzyme A [cytoplasm] + 0.192098 L-Asparagine [cytoplasm] + 0.315858 L-Leucine [cytoplasm] + 0.00054824 Three disacharide linked murein units (tetrapeptide crosslinked tetrapeptide (A2pm->D-ala) & tetrapeptide corsslinked tetrapeptide (A2pm->D-ala)) (middle of chain) [periplasm] + 0.0417354 DGTP [cytoplasm] + 0.000714625 Flavin adenine dinucleotide oxidized [cytoplasm] + 0.000314051 Succinyl-CoA [cytoplasm] + 0.000535079 Cardiolipin (tetrahexadec-9-enoyl, n-C16:1) [periplasm] => 75.3772 H+ [cytoplasm] + 75.3772 ADP [cytoplasm] + 75.3741 Phosphate [cytoplasm] + 0.642056 Diphosphate [cytoplasm]

Biomass reaction E. coli biomass objective function (iML1515) - WT - with 75.37 GAM estimate: 0.000223 10-Formyltetrahydrofolate [cytoplasm] + 0.000223 Pyridoxal 5'-phosphate [cytoplasm] + 0.000605 Two disacharide linked murein units, tripeptide crosslinked tetrapeptide (A2pm->D-ala) (middle of chain) [periplasm] + 0.246506 L-Threonine [cytoplasm] + 0.000223 Adenosylcobalamin [cytoplasm] + 0.000223 Reduced glutathione [cytoplasm] + 0.000223 Thiamine diphosphate [cytoplasm] + 0.000307 Nickel [cytoplasm] + 0.000658 Manganese [cytoplasm] + 7e-06 Molybdopterin guanine dinucleotide [cytoplasm] + 0.000223 Siroheme [cytoplasm] + 0.209684 L-Serine [cytoplasm] + 0.129799 CTP [cytoplasm] + 0.000279 Acetyl-CoA [cytoplasm] + 0.28742 L-Arginine [cytoplasm] + 0.234232 L-Aspartate [cytoplasm] + 0.001345 Two linked disacharide tripeptide murein units (uncrosslinked, middle of chain) [periplasm] + 0.000223 5-Methyltetrahydrofolate [cytoplasm] + 0.001787 Nicotinamide adenine dinucleotide [cytoplasm] + 0.008253 Magnesium [cytoplasm] + 0.149336 L-Methionine [cytoplasm] + 0.012379 Ammonium [cytoplasm] + 0.000223 Chorismate [cytoplasm] + 0.000324 Zinc [cytoplasm] + 0.000223 Ubiquinol-8 [cytoplasm] + 0.133993 L-Tyrosine [cytoplasm] + 0.088988 L-Cysteine [cytoplasm] + 0.000223 S-Adenosyl-L-methionine [cytoplasm] + 0.055234 L-Tryptophan [cytoplasm] + 0.333448 L-Lysine [cytoplasm] + 75.5522 ATP [cytoplasm] + 0.000223 5,6,7,8-Tetrahydrofolate [cytoplasm] + 0.024805 DTTP [cytoplasm] + 0.044164 Phosphatidylethanolamine (dihexadecanoyl, n-C16:0) [periplasm] + 0.010599 Phosphatidylglycerol (dihexadecanoyl, n-C16:0) [periplasm] + 0.154187 Glycogen [cytoplasm] + 0.025612 DCTP [cytoplasm] + 0.002944 Cardiolipin (tetrahexadecanoyl, n-C16:0) [periplasm] + 0.00118 Cardiolipin (tetraoctadec-11-enoyl, n-C18:1) [periplasm] + 0.008151 Core oligosaccharide lipid A [extracellular] + 0.017704 Phosphatidylethanolamine (dioctadec-11-enoyl, n-C18:1) [periplasm] + 2.4e-05 Co2+ [cytoplasm] + 0.140101 UTP [cytoplasm] + 0.18569 Potassium [cytoplasm] + 0.006388 Fe2+ [cytoplasm] + 0.024805 DATP [cytoplasm] + 0.000112 Nicotinamide adenine dinucleotide phosphate [cytoplasm] + 0.255712 L-Glutamate [cytoplasm] + 0.006744 Spermidine [cytoplasm] + 0.282306 L-Isoleucine [cytoplasm] + 0.000223 Heme O [cytoplasm] + 0.005381 Two linked disacharide tetrapeptide murein units (uncrosslinked, middle of chain) [periplasm] + 0.255712 L-Glutamine [cytoplasm] + 0.004249 Phosphatidylglycerol (dioctadec-11-enoyl, n-C18:1) [periplasm] + 0.007428 Iron (Fe3+) [cytoplasm] + 7e-06 Molybdopterin cytosine dinucleotide [cytoplasm] + 0.499149 L-Alanine [cytoplasm] + 0.180021 L-Phenylalanine [cytoplasm] + 0.000223 5,10-Methylenetetrahydrofolate [cytoplasm] + 0.000223 2-Demethylmenaquinol 8 [cytoplasm] + 0.000674 Copper [cytoplasm] + 3e-06 Lipoate (protein bound) [cytoplasm] + 5.5e-05 Undecaprenyl diphosphate [cytoplasm] + 70.0288 H2O [cytoplasm] + 0.004952 Calcium [cytoplasm] + 0.595297 Glycine [cytoplasm] + 3.1e-05 Malonyl CoA [cytoplasm] + 0.005448 Two disacharide linked murein units, tetrapeptide corsslinked tetrapeptide (A2pm->D-ala) (middle of chain) [periplasm] + 0.000223 Menaquinol 8 [cytoplasm] + 0.004952 Chloride [cytoplasm] + 0.03435 Phosphatidylethanolamine (dihexadec-9enoyl, n-C16:1) [periplasm] + 0.092056 L-Histidine [cytoplasm] + 2.5e-05 [2Fe-2S] iron-sulfur cluster [cytoplasm] + 0.000223 Riboflavin [cytoplasm] + 0.008244 Phosphatidylglycerol (dihexadec-9-enoyl, n-C16:1) [periplasm] + 0.004126 Sulfate [cytoplasm] + 0.03327 Putrescine [cytoplasm] + 0.209121 GTP [cytoplasm] + 2e-06 Biotin [cytoplasm] + 0.000223 Protoheme [cytoplasm] + 0.000335 Nicotinamide adenine dinucleotide phosphate - reduced [cytoplasm] + 0.411184 L-Valine [cytoplasm] + 0.214798 L-Proline [cytoplasm] + 7e-06 Molybdate [cytoplasm] + 0.000248 [4Fe-4S] iron-sulfur cluster [cytoplasm] + 4.5e-05 Nicotinamide adenine dinucleotide - reduced [cytoplasm] + 0.000168 Coenzyme A [cytoplasm] + 0.234232 L-Asparagine [cytoplasm] + 0.437778 L-Leucine [cytoplasm] + 0.000223 Enterochelin [cytoplasm] + 0.000673 Three disacharide linked murein units (tetrapeptide crosslinked tetrapeptide (A2pm->D-ala) & tetrapeptide corsslinked tetrapeptide (A2pm->D-ala)) (middle of chain) [periplasm] + 0.025612 DGTP [cytoplasm] + 0.000223 Flavin adenine dinucleotide oxidized [cytoplasm] + 9.8e-05 Succinyl-CoA [cytoplasm] + 0.00229 Cardiolipin (tetrahexadec-9-enoyl, n-C16:1) [periplasm] => 75.3772 H+ [cytoplasm] + 75.3772 ADP [cytoplasm] + 75.3732 Phosphate [cytoplasm] + 0.749831 Diphosphate [cytoplasm]